Path2Models BMID000000142394: Carbon fixation pathways in prokaryotes
Organism: Acinetobacter baumannii D1279779
26 reactions and 55 genes.
The model assigns no subsystems; reactions are grouped by the KEGG pathway of their KEGG reaction, so a group may be only a fragment of its pathway. Arrows are two-way because the pipeline did not curate directions.

reaction | equation | compartment | EC | gene rule | PMID
MNXR4958_i: Succinate:CoA ligase (ADP-forming) | ADP + phosphate + succinyl-CoA(5-) <=> CoA + succinate(2-) + ATP | intracellular | 6.2.1.4, 6.2.1.5 | ABD1_26490 or ABD1_26500 | -
MNXR55430_i: Succinate:(acceptor) oxidoreductase | H(+) + succinate(2-) + FAD <=> H(+) + FADH2 + fumarate(2-) | intracellular | 1.3.5.1, 1.3.99.1 | ABD1_26540 or ABD1_26550 or ABD1_26560 or ABD1_26570 | -
MNXR2338_i: (S)-malate hydro-lyase (fumarate-forming) | H2O + fumarate(2-) <=> (S)-malate | intracellular | 4.2.1.2 | ABD1_04530 or ABD1_20130 | -
MNXR3464_i: (S)-malate:NAD+ oxidoreductase | H(+) + NADH(2-) + oxaloacetate <=> NAD(+) + (S)-malate | intracellular | 1.1.1.299, 1.1.1.37, 1.1.1.38 | ABD1_29100 | -
MNXR14596_i: succinyl-CoA:malate CoA-transferase | succinyl-CoA(5-) + (S)-malate <=> (S)-malyl-CoA + succinate(2-) | intracellular | 2.8.3.- | ABD1_26490 or ABD1_26500 | -
MNXR2899_i: (S)-3-Hydroxybutanoyl-CoA:NAD+ oxidoreductase | H(+) + NADH(2-) + acetoacetyl-CoA(4-) <=> (S)-3-hydroxybutanoyl-CoA(4-) + NAD(+) | intracellular | 1.1.1.157, 1.1.1.211, 1.1.1.35 | ABD1_02830 or ABD1_27980 or ABD1_13520 | -
MNXR1863_i: (S)-3-Hydroxybutanoyl-CoA hydro-lyase | H2O + crotonoyl-CoA(4-) <=> (S)-3-hydroxybutanoyl-CoA(4-) | intracellular | 4.2.1.-, 4.2.1.116, 4.2.1.17, 4.2.1.55 | ABD1_01070 or ABD1_02830 or ABD1_13500 or ABD1_27980 | -
MNXR3644_i: 5-methyltetrahydrofolate:NAD+ oxidoreductase | H(+) + NADH(2-) + (6R)-5,10-methylenetetrahydrofolate <=> 5-methyltetrahydrofolate(2-) + NAD(+) | intracellular | 1.5.1.20 | ABD1_17990 or ABD1_23360 | -
MNXR30609_i: isocitrate hydro-lyase (cis-aconitate-forming) | H2O + cis-aconitate(3-) <=> isocitrate(3-) | intracellular | 4.2.1.3 | ABD1_00780 or ABD1_05220 or ABD1_21280 | -
MNXR31729_i: Isocitrate:NADP+ oxidoreductase (decarboxylating) | CO(2) + 2-oxoglutarate + NADPH <=> NADP(+) + isocitrate(3-) | intracellular | 1.1.1.42 | ABD1_24650 or ABD1_24670 | -
MNXR8994_i: 3-oxopropanoate:NADP+ oxidoreductase (CoA-malonylating) | H(+) + malonyl-CoA(5-) + NADPH <=> CoA + 3-oxopropanoate + NADP(+) | intracellular | 1.2.1.-, 1.2.1.18, 1.2.1.75 | ABD1_01030 or ABD1_22330 | -
MNXR3642_i: 5,10-methylenetetrahydrofolate:NADP+ oxidoreductase | (6R)-5,10-methylenetetrahydrofolate + NADP(+) <=> (6R)-5,10-methenyltetrahydrofolate + NADPH | intracellular | 1.5.1.5 | ABD1_26270 | -
MNXR3641_i: 5,10-Methenyltetrahydrofolate 5-hydrolase (decyclizing) | H2O + (6R)-5,10-methenyltetrahydrofolate <=> H(+) + 10-formyltetrahydrofolate(2-) | intracellular | 3.5.4.9, 6.3.4.3 | ABD1_26270 | -
MNXR2319_i: Formate:tetrahydrofolate ligase (ADP-forming) | ATP + formate + (6S)-5,6,7,8-tetrahydrofolate <=> 10-formyltetrahydrofolate(2-) + ADP + phosphate | intracellular | 3.5.4.9, 6.3.4.3 | ABD1_14730 or ABD1_21850 or ABD1_25590 | -
MNXR443_i: citrate hydro-lyase (cis-aconitate-forming) | H2O + cis-aconitate(3-) <=> citrate | intracellular | 4.2.1.3, 4.2.1.4 | ABD1_00780 or ABD1_05220 or ABD1_21280 | -
MNXR389_i: acetyl-CoA:oxaloacetate C-acetyltransferase [(pro-S)-carboxymethyl-forming, ADP-phosphorylating] | CoA + citrate + ATP <=> acetyl-CoA(4-) + oxaloacetate + ADP + phosphate | intracellular | 2.3.3.8, 4.1.3.6 | ABD1_26580 | -
MNXR453_i: Acetate:CoA ligase (AMP-forming) | diphosphate(3-) + AMP + acetyl-CoA(4-) <=> CoA + acetate + ATP | intracellular | 6.2.1.1 | ABD1_01050 or ABD1_21460 or ABD1_32040 | -
MNXR390_i: ATP:acetate phosphotransferase | acetyl phosphate(2-) + ADP <=> acetate + ATP | intracellular | 2.7.2.1, 2.7.2.15 | ABD1_04550 | -
MNXR341_i: Acetyl-CoA:acetyl-CoA C-acetyltransferase | CoA + acetoacetyl-CoA(4-) <=> 2 acetyl-CoA(4-) | intracellular | 2.3.1.16, 2.3.1.9 | ABD1_17240 or ABD1_20580 or ABD1_27880 or ABD1_27970 | -
MNXR4502_i: acetyl-CoA:phosphate acetyltransferase | CoA + acetyl phosphate(2-) <=> acetyl-CoA(4-) + phosphate | intracellular | 2.3.1.8 | ABD1_04540 | -
MNXR358_i: Acetyl-CoA:carbon-dioxide ligase (ADP-forming) | H(+) + malonyl-CoA(5-) + ADP + phosphate <=> acetyl-CoA(4-) + ATP + bicarbonate | intracellular | 6.4.1.2 | ABD1_06140 or ABD1_20360 or ABD1_20370 or ABD1_28120 or ABD1_12950 | -
MNXR56605_i: pyruvate:ferredoxin 2-oxidoreductase (CoA-acetylating) | H(+) + CO(2) + reduced ferredoxin + acetyl-CoA(4-) <=> CoA + oxidized ferredoxin + pyruvate | intracellular | 1.2.7.-, 1.2.7.1 | ABD1_16920 or ABD1_16930 or ABD1_16940 or ABD1_16950 or ABD1_26510 or ABD1_28750 or ABD1_32220 or ABD1_32230 | -
MNXR3972_i: 2-oxoglutarate:ferredoxin oxidoreductase (decarboxylating) | 2 H(+) + CO(2) + 2 reduced ferredoxin + succinyl-CoA(5-) <=> CoA + 2 oxidized ferredoxin + 2-oxoglutarate | intracellular | 1.2.7.3 | ABD1_16950 or ABD1_26510 or ABD1_26520 or ABD1_26530 or ABD1_28750 | -
MNXR4414_i: ATP:pyruvate,water phosphotransferase | H2O + pyruvate + ATP <=> 2 H(+) + AMP + phosphoenolpyruvate + phosphate | intracellular | 2.7.9.2 | ABD1_21630 | -
MNXR4381_i: phosphate:oxaloacetate carboxy-lyase (adding phosphate;phosphoenolpyruvate-forming) | H(+) + oxaloacetate + phosphate <=> CO(2) + H2O + phosphoenolpyruvate | intracellular | 4.1.1.31 | ABD1_33530 or ABD1_26210 | -
MNXR4458_i: 3-Hydroxypropionyl-CoA hydro-lyase | H2O + acryloyl-CoA(4-) <=> 3-hydroxypropanoyl-CoA(4-) | intracellular | 4.2.1.116, 4.2.1.17 | ABD1_01070 or ABD1_02830 or ABD1_13500 or ABD1_27980 | -